# Glycine, serine and threonine metabolism - Salmonella enterica subsp. enterica serovar Enteritidis EC20090531
KEGG pathway senq00260
Organism: Salmonella enterica subsp. enterica serovar Enteritidis EC20090531 (Prokaryotes > Bacteria > Enterobacteria > Salmonella)
Genes are placed on KEGG's reference pathway by orthology. The organism may not use every step.
Class: Metabolism > Amino acid metabolism

Threonine biosynthesis, aspartate => homoserine => threonine (module M00018, complete in this genome)
Step 1: L-Aspartate => 4-Phospho-L-aspartate. ATP + L-Aspartate <=> ADP + 4-Phospho-L-aspartate (R00480, EC 2.7.2.4). Catalysed by aspartate kinase: AU40_23065; bifunctional aspartokinase / homoserine dehydrogenase 1: thrA (AU40_25160); bifunctional aspartokinase / homoserine dehydrogenase 2: metL (AU40_22480).
Step 2: 4-Phospho-L-aspartate => L-Aspartate 4-semialdehyde. L-Aspartate 4-semialdehyde + Orthophosphate + NADP+ <=> 4-Phospho-L-aspartate + NADPH + H+ (R02291, EC 1.2.1.11). Catalysed by aspartate-semialdehyde dehydrogenase: AU40_19325.
Step 3: L-Aspartate 4-semialdehyde <=> L-Homoserine. L-Homoserine + NAD+ <=> L-Aspartate 4-semialdehyde + NADH + H+ (R01773, EC 1.1.1.3). Catalysed by bifunctional aspartokinase / homoserine dehydrogenase 1: thrA; bifunctional aspartokinase / homoserine dehydrogenase 2: metL. Alternatively: L-Homoserine + NADP+ <=> L-Aspartate 4-semialdehyde + NADPH + H+ (R01775, EC 1.1.1.3). Catalysed by bifunctional aspartokinase / homoserine dehydrogenase 1: thrA; bifunctional aspartokinase / homoserine dehydrogenase 2: metL.
Step 4: L-Homoserine => O-Phospho-L-homoserine. ATP + L-Homoserine <=> ADP + O-Phospho-L-homoserine (R01771, EC 2.7.1.39). Catalysed by homoserine kinase: AU40_25965.
Step 5: O-Phospho-L-homoserine => L-Threonine. O-Phospho-L-homoserine + H2O <=> L-Threonine + Orthophosphate (R01466, EC 4.2.3.1). Catalysed by threonine synthase: AU40_00010.

Serine biosynthesis, glycerate-3P => serine (module M00020, complete in this genome)
Step 1: 3-Phospho-D-glycerate <=> 3-Phosphonooxypyruvate. 3-Phospho-D-glycerate + NAD+ <=> 3-Phosphonooxypyruvate + NADH + H+ (R01513, EC 1.1.1.95). Catalysed by D-3-phosphoglycerate dehydrogenase / 2-oxoglutarate reductase: AU40_16640.
Step 2: 3-Phosphonooxypyruvate <=> O-Phospho-L-serine. O-Phospho-L-serine + 2-Oxoglutarate <=> 3-Phosphonooxypyruvate + L-Glutamate (R04173, EC 2.6.1.52). Catalysed by phosphoserine aminotransferase: AU40_05085.
Step 3: O-Phospho-L-serine => L-Serine. O-Phospho-L-serine + H2O <=> L-Serine + Orthophosphate (R00582, EC 3.1.3.3). Catalysed by phosphoserine phosphatase: serB (AU40_25030).

Glycine cleavage system (module M00621, complete in this genome)
Step 1: Glycine + Lipoylprotein <=> [Protein]-S8-aminomethyldihydrolipoyllysine + CO2 (R03425, EC 1.4.4.2). Catalysed by glycine cleavage system P protein (glycine dehydrogenase): AU40_16575.
Step 2: [Protein]-S8-aminomethyldihydrolipoyllysine + Tetrahydrofolate <=> Dihydrolipoylprotein + 5,10-Methylenetetrahydrofolate + Ammonia (R04125, EC 2.1.2.10). Catalysed by glycine cleavage system T protein (aminomethyltransferase): gcvT (AU40_16585).
Step 3: Dihydrolipoylprotein => Lipoylprotein. Dihydrolipoylprotein + NAD+ <=> Lipoylprotein + NADH + H+ (R03815, EC 1.8.1.4). Catalysed by dihydrolipoyl dehydrogenase: AU40_00920.
Step 4: From the substrate of step 2: Glycine + Tetrahydrofolate => Ammonia + 5,10-Methylenetetrahydrofolate. Glycine + Tetrahydrofolate + NAD+ <=> 5,10-Methylenetetrahydrofolate + Ammonia + CO2 + NADH + H+ (R01221, EC 1.4.1.27). Catalysed by glycine cleavage system P protein (glycine dehydrogenase): AU40_16575; dihydrolipoyl dehydrogenase: AU40_00920; glycine cleavage system T protein (aminomethyltransferase): gcvT; glycine cleavage system H protein: AU40_16580.

Further reactions
Glycine <=> L-Serine. 5,10-Methylenetetrahydrofolate + Glycine + H2O <=> Tetrahydrofolate + L-Serine (R00945, EC 2.1.2.1). Catalysed by glycine hydroxymethyltransferase: AU40_14445, glyA (AU40_22510).
L-Serine => Pyruvate. L-Serine <=> Pyruvate + Ammonia (R00220, EC 4.3.1.17, 4.3.1.19). Catalysed by L-serine dehydratase: AU40_07025, AU40_12385, AU40_16095, AU40_17675; threonine dehydratase: AU40_17695, AU40_21370.
L-Threonine <=> Glycine. L-Threonine <=> Glycine + Acetaldehyde (R00751, EC 4.1.2.48). Catalysed by threonine aldolase: AU40_04845.
Glycine <=> L-2-Amino-3-oxobutanoic acid. Acetyl-CoA + Glycine <=> CoA + L-2-Amino-3-oxobutanoic acid (R00371, EC 2.3.1.29). Catalysed by glycine C-acetyltransferase: AU40_20315.
Glycine <=> L-Allothreonine. L-Allothreonine <=> Glycine + Acetaldehyde (R06171, EC 4.1.2.48). Catalysed by threonine aldolase: AU40_04845.
L-Allothreonine => L-2-Amino-3-oxobutanoic acid. L-Allothreonine + NADP+ <=> L-2-Amino-3-oxobutanoic acid + NADPH + H+ (R10851, EC 1.1.1.381). Catalysed by 3-hydroxy acid dehydrogenase / malonic semialdehyde reductase: AU40_08910.
L-Threonine => 2-Oxobutanoate. L-Threonine <=> 2-Oxobutanoate + Ammonia (R00996, EC 4.3.1.19). Catalysed by threonine dehydratase: AU40_17695, AU40_21370.
L-Threonine => L-2-Amino-3-oxobutanoic acid. L-Threonine + NAD+ <=> L-2-Amino-3-oxobutanoic acid + NADH + H+ (R01465, EC 1.1.1.103). Catalysed by threonine 3-dehydrogenase: tdh (AU40_20310).
L-Serine <=> D-Serine (R00589, EC 5.1.1.10). Catalysed by amino-acid racemase: AU40_16355.
D-Serine <=> Pyruvate. D-Serine <=> Pyruvate + Ammonia (R00221, EC 4.3.1.18). Catalysed by D-serine dehydratase: AU40_20830.
L-Serine => Phosphatidylserine. CDP-diacylglycerol + L-Serine <=> CMP + Phosphatidylserine (R01800, EC 2.7.8.8). Catalysed by CDP-diacylglycerol---serine O-phosphatidyltransferase: pssA (AU40_14695).
L-Serine => L-Tryptophan. L-Serine + Indoleglycerol phosphate <=> L-Tryptophan + D-Glyceraldehyde 3-phosphate + H2O (R02722, EC 4.2.1.20). Catalysed by tryptophan synthase alpha chain: AU40_07585; tryptophan synthase beta chain: AU40_07590.
D-Glycerate <=> Hydroxypyruvate. D-Glycerate + NAD+ <=> Hydroxypyruvate + NADH + H+ (R01388, EC 1.1.1.81). Catalysed by glyoxylate/hydroxypyruvate/2-ketogluconate reductase: AU40_19945; glyoxylate/hydroxypyruvate reductase: ghrA (AU40_11090).
D-Glycerate <=> Hydroxypyruvate. D-Glycerate + NADP+ <=> Hydroxypyruvate + NADPH + H+ (R01392, EC 1.1.1.79, 1.1.1.81). Catalysed by glyoxylate/hydroxypyruvate/2-ketogluconate reductase: AU40_19945; glyoxylate/hydroxypyruvate reductase: ghrA.
D-Glycerate => 2-Phospho-D-glycerate. D-Glycerate + ATP <=> 2-Phospho-D-glycerate + ADP (R08572, EC 2.7.1.165). Catalysed by glycerate 2-kinase: AU40_02835, AU40_14055, AU40_16030, AU40_17720.
2-Phospho-D-glycerate <=> 3-Phospho-D-glycerate (R01518, EC 5.4.2.11, 5.4.2.12). Catalysed by 2,3-bisphosphoglycerate-dependent phosphoglycerate mutase: gpmA (AU40_04130); 2,3-bisphosphoglycerate-independent phosphoglycerate mutase: AU40_20290; 2,3-bisphosphoglycerate-dependent phosphoglycerate mutase: AU40_25075.

Modules complete in this genome
Serine biosynthesis, glycerate-3P => serine (M00020)
Threonine biosynthesis, aspartate => homoserine => threonine (M00018)
Glycine cleavage system (M00621)
